iMC1010v2 (hscotthinton/COBRA-Matlab_Metabolic_Modeling_Course): Glycine and Serine Metabolism
Organism: Escherichia coli str. K-12 substr. MG1655
8 reactions and 11 genes.

- 3-Phospho-D-glycerate + Nicotinamide adenine dinucleotide => 3-Phosphohydroxypyruvate + H+ + Nicotinamide adenine dinucleotide - reduced in the cytosol. phosphoglycerate dehydrogenase (EC 1.1.1.95), encoded by serA. LOCUS:b2913#ABBREVIATION:serA#ECNUMBERS:1.1.1.95#
- 3-Phosphohydroxypyruvate + L-Glutamate => 2-Oxoglutarate + O-Phospho-L-serine in the cytosol. phosphoserine transaminase (EC 2.6.1.52), encoded by serC. LOCUS:b0907#ABBREVIATION:serC#ECNUMBERS:2.6.1.52#
- H2O + O-Phospho-L-serine => Phosphate + L-Serine in the cytosol. phosphoserine phosphatase (L-serine) (EC 3.1.3.3), encoded by serB. LOCUS:b4388#ABBREVIATION:serB#ECNUMBERS:3.1.3.3#
- L-Serine + 5,6,7,8-Tetrahydrofolate => Glycine + H2O + 5,10-Methylenetetrahydrofolate in the cytosol. glycine hydroxymethyltransferase (EC 2.1.2.1), encoded by glyA. JLR- GHMT uses methf and it should be mlthf according to LIGAND and ExPASy
- L-Serine => Ammonium + Pyruvate in the cytosol. L-serine deaminase (EC 4.3.1.17), encoded by (tnaA) or (sdaA) or (tdcG and tdcG) or (sdaB). Previous EC 4.2.1.13. Now EC 4.3.1.17
- D-Serine => Ammonium + Pyruvate in the cytosol. D-serine deaminase (EC 4.3.1.18), encoded by dsdA. Previous EC 4.2.1.14. Now EC 4.3.1.18
- Nicotinamide adenine dinucleotide + L-Threonine => L-2-Amino-3-oxobutanoate + H+ + Nicotinamide adenine dinucleotide - reduced in the cytosol. L-threonine dehydrogenase (EC 1.1.1.103), encoded by tdh. The product (L-2-amino-3-oxobutanoate) spontaneously deecarboxylates to amino acetone
See AOBUTDs
- L-2-Amino-3-oxobutanoate + Coenzyme A => Acetyl-CoA + Glycine in the cytosol. glycine C-acetyltransferase (irreversible) (EC 2.3.1.29), encoded by kbl. JLR - added irreversible form of GLYAT